One subsystem of Vanee2010 - Genome-scale metabolic model of Cryptosporidium hominis (iNV213) (maureencarey/paradigm), a genome-scale metabolic model of an organism or community that the file does not name: 21 reactions.
The model file names no subsystems; reactions are grouped by the subsystem or pathway that their identifiers have in BiGG, VMH, KEGG or MetaCyc, so a group may be only a fragment of its pathway.

1. Enolase, EC 4.2.1.11
   2pg <-> h2o + pep  (cytoplasm)

2. Pyruvate kinase, EC 2.7.1.40
   adp + h + pep -> atp + pyr  (cytoplasm)

3. L-lactate dehydrogenase, EC 1.1.1.27
   lac-L + nad <-> h + nadh + pyr  (cytoplasm)

4. Pyruvate dehydrogenase, EC 1.2.1, 1.2.1.51, 1.2.4.1
   coa + nad + pyr -> accoa + co2 + nadh  (cytoplasm)

5. Pyruvate dehydrogenase, EC 1.2.1, 1.2.1.51, 1.2.4.1
   coa + nad + pyr -> accoa + co2 + nadh  (cytoplasm)

6. Glucose-6-phosphate isomerase (g6p-B), EC 5.3.1.9
   g6p-B <-> f6p-B  (cytoplasm)

7. Glycogen phosphorylase
   glycogen + pi -> g1p  (cytoplasm)

8. Hexokinase (D-glucose:ATP), EC 2.7.1.1, 2.7.1.2
   atp + glc-D -> adp + g6p + h  (cytoplasm)

9. Glucose-6-phosphate isomerase, EC 5.3.1.9
   g6p <-> f6p  (cytoplasm)

10. Phosphofructokinase, EC 2.7.1.11
   atp + f6p -> adp + fdp + h  (cytoplasm)

11. Fructose-bisphosphate aldolase, EC 4.1.2.13
   fdp <-> dhap + g3p  (cytoplasm)

12. Triose-phosphate isomerase, EC 5.3.1.1
   dhap <-> g3p  (cytoplasm)

13. Glyceraldehyde-3-phosphate dehydrogenase, EC 1.2.1.12, 1.2.1.59
   g3p + nad + pi <-> 13dpg + h + nadh  (cytoplasm)

14. Acylphosphatase, EC 3.6.1.7
   13dpg + h2o -> 3pg + h + pi  (cytoplasm)

15. Phosphoglycerate kinase, EC 2.7.2.3
   3pg + atp <-> 13dpg + adp  (cytoplasm)

16. Phosphoglyceratekinase
   3pg + atp <-> 13dpg + adp  (cytoplasm)

17. Phosphoglycerate mutase, EC 5.4.2.1, 5.4.2.11, 5.4.2.12
   2pg <-> 3pg  (cytoplasm)

18. Triose-phosphateisomerase,glycosome
   dhap <-> g3p  (cytoplasm)

19. Phosphofructokinase,glycosome
   atp + f6p -> adp + fdp + h  (cytoplasm)

20. Glucose-6-phosphateisomerase,glycosome
   g6p-B <-> f6p  (cytoplasm)

21. Glucose-6-phosphateisomerase,glycosome
   g6p-A <-> f6p  (cytoplasm)

Subsystem: Glycolysis / Gluconeogenesis